GCA_014931415.1 (dienerlab/2026_strain_course): PWY-8184
Organism: an organism or community that the file does not name
3 reactions and 2 genes.

1. L-Leucine:2-oxoglutarate aminotransferase, EC 2.6.1.42
   2-Oxoglutarate + L-Leucine ⇌ L-Glutamate + 4MOP  (cytosol)
   Genes: CP063121_1_1426 or CP063121_1_1680
   KEGG R01090; MetaNetX MNXR96229

2. L-Valine:2-oxoglutarate aminotransferase, EC 2.6.1.42
   2-Oxoglutarate + L-Valine ⇌ L-Glutamate + 3-Methyl-2-oxobutanoate  (cytosol)
   Genes: CP063121_1_1426 or CP063121_1_1680
   KEGG R01214; MetaNetX MNXR96230

3. L-Isoleucine:2-oxoglutarate aminotransferase, EC 2.6.1.42
   2-Oxoglutarate + L-Isoleucine ⇌ L-Glutamate + 3MOP  (cytosol)
   Genes: CP063121_1_1426 or CP063121_1_1680
   KEGG R02199; MetaNetX MNXR96228

Genes: CP063121_1_1426, CP063121_1_1680